Lactobacillus johnsonii strain 987_LJOH (Tjmoutinho/Lactobacillus): Exchange and demand reactions
Organism: Lactobacillus johnsonii
93 reactions.

Boundary reactions, extracellular, both ways: H+; L-methionine R-oxide; Pb; Glycine; L-alanylglycine; ala-L-Thr-L; ala-L-glu-L; Salicin; Cd2+; GLUM; D-Fructose; Glycerol-3-phosphate; H2O; Cu2+; D-Mannitol; Cys-Gly; L-Arginine; Ornithine; Maltose; Glycerol; Gly-Met; Phosphate; L-Methionine; Zn2+; ala-L-asp-L; Sucrose; Dulcose; Gly-Phe; D-Serine; L-Glutamate; GABA; L-Serine; D-Methionine; N-Acetyl-D-glucosamine; Butyro-betaine; Gly-Cys; Ursin; LACT; XAN; Gly-Gln; Riboflavin; Sorbitol; D-Alanine; Mg; L-Malate; Na+; D-Mannose; BET; Gly-Tyr; fe3; Co2+; ARSENOBETAINE; L-Methionine S-oxide; 2-Oxoglutarate; Hg2+; Ala-Leu; gly-asp-L; D-Glucose; TRHL; D-Ribose; HYXN; crotonobetaine; gly-pro-L; Gly-Leu; O2; gly-glu-L; Ala-Gln; Uracil; met-L-ala-L; gly-asn-L; K+; Ala-His; Thiamin; CELB; CO2; L-Isoleucine; Ca2+; PAN; L-Tryptophan; Putrescine; L-Valine; Spermidine; Menaquinone 7; ocdca; Folate; Cl-; Mn2+; Nicotinamide ribonucleotide; L-Lysine; Heme; meso-2,6-Diaminopimelate; Sulfate.
Boundary reactions, cytosol, both ways: Biomass.